Glutathione metabolism in [Clostridium] sp. CAG:768 (metagenomic species pangenome msp_0909)
Subsystem of Gut microbiome atlas model msp_0909, a genome-scale metabolic model of [Clostridium] sp. CAG:768 (metagenomic species pangenome msp_0909). It holds 6 reactions.
The model file names no subsystems; reactions are grouped by the subsystem or pathway that their identifiers have in BiGG, VMH, KEGG or MetaCyc, so a group may be only a fragment of its pathway.

1. membrane alanyl aminopeptidase (rxn00650), EC 3.4.11.2, 3.4.11.1, 3.4.11.23, 3.4.13.3
   H2O + Cys-Gly <-> Glycine + L-Cysteine  (cytosol)

2. gamma-L-Glutamyl-L-cysteine:glycine ligase (ADP-forming) (rxn00351), EC 6.3.2.3
   ATP + Glycine + gamma-Glutamylcysteine -> ADP + Phosphate + GSH + H+  (cytosol)

3. L-Glutamate:L-cysteine gamma-ligase (ADP-forming) (rxn00646), EC 6.3.2.2
   ATP + L-Glutamate + L-Cysteine -> ADP + Phosphate + H+ + gamma-Glutamylcysteine  (cytosol)

4. S-adenosylmethioninamine:cadaverine 3-aminopropyltransferase (rxn12049), EC 2.5.1.16
   S-Adenosylmethioninamine + Cadaverine -> H+ + 5-Methylthioadenosine + Aminopropylcadaverine  (cytosol)

5. 2'-deoxyribonucleoside-diphosphate:tryparedoxin-disulfide (rxn12053), EC 1.17.4.1
   H2O + 2'-Deoxyribonucleoside diphosphate + Tryparedoxin disulfide -> 2 H+ + Ribonucleoside diphosphate + Tryparedoxin  (cytosol)

6. 2'-deoxyribonucleoside-diphosphate:trypanothione-disulfide (rxn12054), EC 1.17.4.1
   TSH + Ribonucleoside diphosphate -> H2O + TSST + 2'-Deoxyribonucleoside diphosphate  (cytosol)